iCN718 strain model 1100841.3: Purine metabolism (De novo)
Organism: Acinetobacter baumannii strain 1100841.3
14 reactions and 14 genes.

1. Glutamine phosphoribosyldiphosphate amidotransferase, EC 2.4.2.14
   L-Glutamine + H2O + 5-Phospho-alpha-D-ribose 1-diphosphate -> L-Glutamate + Diphosphate + 5-Phospho-beta-D-ribosylamine  (cytosol)
   Genes: ABAYE1280

2. Phosphoribosylamine---glycine ligase, EC 6.3.4.13
   ATP C10H12N5O13P3 + Glycine + 5-Phospho-beta-D-ribosylamine <-> ADP C10H12N5O10P2 + N1-(5-Phospho-D-ribosyl)glycinamide + 2 H+ + Phosphate  (cytosol)
   Genes: ABAYE1366

3. Phosphoribosylglycinamide formyltransferase, EC 2.1.2.2
   10-Formyltetrahydrofolate + N1-(5-Phospho-D-ribosyl)glycinamide -> N2-Formyl-N1-(5-phospho-D-ribosyl)glycinamide + H+ + 5,6,7,8-Tetrahydrofolate  (cytosol)
   Genes: ABAYE0888 or ABAYE2179

4. Phosphoribosylformylglycinamidine synthase, EC 6.3.5.3
   ATP C10H12N5O13P3 + N2-Formyl-N1-(5-phospho-D-ribosyl)glycinamide + L-Glutamine + H2O -> ADP C10H12N5O10P2 + 2-(Formamido)-N1-(5-phospho-D-ribosyl)acetamidine + L-Glutamate + H+ + Phosphate  (cytosol)
   Genes: ABAYE0912

5. Phosphoribosylformylglycinamidine cyclo-ligase, EC 6.3.3.1
   ATP C10H12N5O13P3 + 2-(Formamido)-N1-(5-phospho-D-ribosyl)acetamidine -> ADP C10H12N5O10P2 + 5-amino-1-(5-phospho-D-ribosyl)imidazole + Phosphate  (cytosol)
   Genes: ABAYE0889

6. Phosphoribosylaminoimidazole carboxylase  ATP dependent
   5-amino-1-(5-phospho-D-ribosyl)imidazole + ATP C10H12N5O13P3 + CO2 + H2O -> 5-amino-1-(5-phospho-D-ribosyl)imidazole-4-carboxylate + ADP C10H12N5O10P2 + 2 H+ + Phosphate  (cytosol)
   Genes: ABAYE3871 and ABAYE3872

7. Phosphoribosylaminoimidazolesuccinocarboxamide synthase, EC 6.3.2.6
   5-amino-1-(5-phospho-D-ribosyl)imidazole-4-carboxylate + L-Aspartate + ATP C10H12N5O13P3 <-> (S)-2-[5-Amino-1-(5-phospho-D-ribosyl)imidazole-4-carboxamido]succinate + ADP C10H12N5O10P2 + H+ + Phosphate  (cytosol)
   Genes: ABAYE0056

8. Adenylosuccinate lyase, EC 4.3.2.2
   (S)-2-[5-Amino-1-(5-phospho-D-ribosyl)imidazole-4-carboxamido]succinate <-> 5-Amino-1-(5-Phospho-D-ribosyl)imidazole-4-carboxamide + Fumarate  (cytosol)
   Genes: ABAYE1039

9. Phosphoribosylaminoimidazolecarboxamide formyltransferase, EC 2.1.2.3
   10-Formyltetrahydrofolate + 5-Amino-1-(5-Phospho-D-ribosyl)imidazole-4-carboxamide <-> 5-Formamido-1-(5-phospho-D-ribosyl)imidazole-4-carboxamide + 5,6,7,8-Tetrahydrofolate  (cytosol)
   Genes: ABAYE1367

10. IMP cyclohydrolase, EC 2.1.2.3, 3.5.4.10
   H2O + IMP <-> 5-Formamido-1-(5-phospho-D-ribosyl)imidazole-4-carboxamide  (cytosol)
   Genes: ABAYE1367

11. Adenylsuccinate lyase, EC 4.3.2.2
   N6-(1,2-Dicarboxyethyl)-AMP <-> AMP C10H12N5O7P + Fumarate  (cytosol)
   Genes: ABAYE1039

12. Adenylosuccinate synthase, EC 6.3.4.4
   L-Aspartate + GTP C10H12N5O14P3 + IMP -> N6-(1,2-Dicarboxyethyl)-AMP + GDP C10H12N5O11P2 + 2 H+ + Phosphate  (cytosol)
   Genes: ABAYE2592

13. IMP dehydrogenase, EC 1.1.1.205
   H2O + IMP + Nicotinamide adenine dinucleotide -> H+ + Nicotinamide adenine dinucleotide - reduced + Xanthosine 5'-phosphate  (cytosol)
   Genes: ABAYE0166

14. GMP synthase, EC 6.3.5.2
   ATP C10H12N5O13P3 + L-Glutamine + H2O + Xanthosine 5'-phosphate -> AMP C10H12N5O7P + L-Glutamate + GMP C10H12N5O8P + 2 H+ + Diphosphate  (cytosol)
   Genes: ABAYE1456

Genes: ABAYE1280, ABAYE1366, ABAYE0888, ABAYE2179, ABAYE0912, ABAYE0889, ABAYE3871, ABAYE3872, ABAYE0056, ABAYE1039, ABAYE1367, ABAYE2592, ABAYE0166, ABAYE1456